B2M17 (sirno/niche_expansion_data): NAD Metabolism
Organism: an organism or community that the file does not name
6 reactions and 7 genes.
The model file names no subsystems; reactions are grouped by the subsystem or pathway that their identifiers have in BiGG, VMH, KEGG or MetaCyc, so a group may be only a fragment of its pathway.

reaction | equation | compartment | EC | gene rule | PMID
NADS2: Nicotinate-mononucleotide adenylyltransferase | ATP + Deamino-NAD+ + L-Glutamine + H2O → AMP + L-Glutamate + H+ + NAD+ + Diphosphate | cytosol | 6.3.5.1 | SEED_fig_6666666_304719_peg_1395 | -
NMNHYD: Nicotinamide ribonucleotide phosphohydrolase | H2O + NMN → Phosphate + N Ribosylnicotinamide C11H15N2O5 | cytosol | 3.1.3.5 | SEED_fig_6666666_304719_peg_1198 or SEED_fig_6666666_304719_peg_1199 or SEED_fig_6666666_304719_peg_3292 or SEED_fig_6666666_304719_peg_38 | -
PNP: Purine nucleoside phosphorylase | Phosphate + N Ribosylnicotinamide C11H15N2O5 ⇌ H+ + Nicotinamide + Alpha-D-Ribose 1-phosphate | cytosol | 2.4.2.1 | SEED_fig_6666666_304719_peg_1134 or SEED_fig_6666666_304719_peg_2288 | -
NP1: Nucleotide phosphatase | H+ + Nicotinate + Alpha-D-Ribose 1-phosphate → Phosphate + Nicotinate D-ribonucleoside | cytosol | 2.4.2.1 | SEED_fig_6666666_304719_peg_2288 | -
NICRNS: Nicotinate D-ribonucleotide synthase (ATP) | ATP + Nicotinate D-ribonucleoside → ADP + H+ + Nicotinate D-ribonucleotide | cytosol | 2.7.1.173 | SEED_fig_6666666_304719_peg_1198 or SEED_fig_6666666_304719_peg_1199 or SEED_fig_6666666_304719_peg_3292 | -
NT5C: 5'-nucleotidase | H2O + Nicotinate D-ribonucleotide → Phosphate + Nicotinate D-ribonucleoside | cytosol | 3.1.3.5 | SEED_fig_6666666_304719_peg_38 | -